ATP-driven transport in an organism or community that the file does not name
Subsystem of bin_35_metaspades (gzampieri/coco_paper), a genome-scale metabolic model of an organism or community that the file does not name. It holds 3 reactions and 9 genes.
The model file names no subsystems; reactions are grouped by the subsystem or pathway that their identifiers have in BiGG, VMH, KEGG or MetaCyc, so a group may be only a fragment of its pathway.

1. L-arginine transport via ABC system, EC 3.6.3.21
   ATP [cytosol] + H2O [cytosol] + L-Arginine [extracellular space] -> ADP [cytosol] + L-Arginine [cytosol] + H+ [cytosol] + Phosphate [cytosol]
   Genes: bin_35_metaspades__3_75 or bin_35_metaspades__3_77 or (bin_35_metaspades__3_75 and bin_35_metaspades__3_77)

2. L-lysine transport via ABC system, EC 3.6.3.21
   ATP [cytosol] + H2O [cytosol] + L-Lysine [extracellular space] -> ADP [cytosol] + H+ [cytosol] + L-Lysine [cytosol] + Phosphate [cytosol]
   Genes: bin_35_metaspades__3_75

3. L-threonine transport via ABC system
   ATP [cytosol] + H2O [cytosol] + L-Threonine [extracellular space] -> ADP [cytosol] + H+ [cytosol] + Phosphate [cytosol] + L-Threonine [cytosol]
   Genes: (bin_35_metaspades__1_844 and bin_35_metaspades__2_218) or (bin_35_metaspades__1_239 and bin_35_metaspades__1_240 and bin_35_metaspades__1_241 and bin_35_metaspades__1_242 and bin_35_metaspades__1_243)

Genes: bin_35_metaspades__3_75, bin_35_metaspades__3_77, bin_35_metaspades__1_844, bin_35_metaspades__2_218, bin_35_metaspades__1_239, bin_35_metaspades__1_240, bin_35_metaspades__1_241, bin_35_metaspades__1_242, bin_35_metaspades__1_243